Cardiolipin Biosynthesis CL(12:0/14:1(11Z)/16:1(9Z)/22:0) (PW006461)

Organism: Saccharomyces cerevisiae S288C
Source: YMDB

Proteins
Probable 1-acyl-sn-glycerol-3-phosphate acyltransferase (SLC1, YDL052C, P33333); Glycerol-3-phosphate O-acyltransferase 1 (GPT1, YBL011W, P32784); Glycerol-3-phosphate O-acyltransferase 2 (GPT2, YKR067W, P36148); Lysophospholipid acyltransferase (ALE1, YOR175C, Q08548); CDP-diacylglycerol--glycerol-3-phosphate 3-phosphatidyltransferase (PGS1, YCL004W, P25578); Phosphatidate cytidylyltransferase (CDS1, YBR029C, P38221); Cardiolipin synthase (CRD1, YDL142C, Q07560); Lipase 5 (TGL5, YOR081C, Q12043); Lipase 4 (TGL4, YKR089C, P36165); Phosphatidylglycerophosphatase GEP4, mitochondrial (GEP4, YHR100C, P38812); Taz1p (N1NWI7); Cld1p (N1P9W4); Mitochondrial distribution and morphology protein 35 (MDM35, YKL053C-A, O60200); Mitochondrial distribution and morphology protein 10 (MDM10, YAL010C, P18409); Maintenance of mitochondrial morphology protein 1 (MMM1, YLL006W, P41800); Mitochondrial distribution and morphology protein 34 (MDM34, YGL219C, P53083); Phosphatidate cytidylyltransferase, mitochondrial (TAM41, YGR046W, P53230); Protein UPS1, mitochondrial (UPS1, YLR193C, Q05776); Lysophosphatidic acid:oleoyl-CoA acyltransferase 1 (LOA1, YPR139C, Q06508); Mitochondrial distribution and morphology protein 12 (MDM12, YOL009C, Q92328)

Metabolites
Coenzyme A; Glycerol 3-phosphate; Pyrophosphate; LPA(16:0/0:0); Cytidine triphosphate; Palmityl-CoA; Dihydroxyacetone phosphate; Cytidine monophosphate; NADPH; NADP; hexadec-2-enoyl-CoA; palmitoyl-CoA; hydron; water; phosphate; PA(16:0/16:1(9Z)); CL(12:0/14:1(11Z)/16:1(9Z)/22:0); 1-MLCL(0:0/16:0/16:0/16:0); 2-MLCL(16:0/16:0/16:0/0:0); CDP-DG(12:0/14:1(11Z)); CDP-DG(16:1(9Z)/22:0); PA(12:0/14:1(11Z)); PGP(16:0/16:0); PG(16:0/16:0); Glycerone phosphate

Reactions of these enzymes among the pathway's metabolites
1. PA(12:0/14:1(11Z)) + Hydrogen Ion + Cytidine triphosphate => Pyrophosphate + CDP-DG(12:0/14:1(11Z)); enzyme: Phosphatidate cytidylyltransferase (CDS1), Phosphatidate cytidylyltransferase, mitochondrial (TAM41)
2. CDP-DG(12:0/14:1(11Z)) + Glycerol 3-phosphate => PGP(16:0/16:0) + Hydrogen Ion + Cytidine monophosphate; enzyme: CDP-diacylglycerol--glycerol-3-phosphate 3-phosphatidyltransferase (PGS1)
3. PGP(16:0/16:0) + water => phosphate + PG(16:0/16:0); enzyme: Phosphatidylglycerophosphatase GEP4, mitochondrial (GEP4)
4. PG(16:0/16:0) + CDP-DG(16:1(9Z)/22:0) => Cytidine monophosphate + Hydrogen Ion + CL(12:0/14:1(11Z)/16:1(9Z)/22:0); enzyme: Cardiolipin synthase (CRD1)
5. CL(12:0/14:1(11Z)/16:1(9Z)/22:0) => 1-MLCL(0:0/16:0/16:0/16:0); enzyme: Cld1p (N1P9W4)
6. 2-MLCL(16:0/16:0/16:0/0:0) => CL(12:0/14:1(11Z)/16:1(9Z)/22:0); enzyme: Taz1p (N1NWI7)